35517.0 (lanl/friendlyNets): Glycine, serine and threonine metabolism
Organism: [Eubacterium] brachy
11 reactions and 12 genes.
The model file names no subsystems; reactions are grouped by the subsystem or pathway that their identifiers have in BiGG, VMH, KEGG or MetaCyc, so a group may be only a fragment of its pathway.

1. ATP:L-aspartate 4-phosphotransferase, EC 2.7.2.4
   ATP + L-Aspartate <-> 4-Phospho-L-aspartate + ADP  (cytosol)
   Genes: MBF1134227.1

2. L-Aspartate-4-semialdehyde:NADP+ oxidoreductase (phosphorylating), EC 1.2.1.11
   NADPH + H+ + 4-Phospho-L-aspartate -> NADP + Phosphate + L-Aspartate4-semialdehyde  (cytosol)
   Genes: MBF1133648.1

3. L-Homoserine:NAD+ oxidoreductase, EC 1.1.1.3
   L-Homoserine + NAD <-> L-Aspartate4-semialdehyde + NADH + H+  (cytosol)
   Genes: MBF1134225.1

4. L-Homoserine:NADP+ oxidoreductase, EC 1.1.1.3
   NADP + L-Homoserine <-> NADPH + H+ + L-Aspartate4-semialdehyde  (cytosol)
   Genes: MBF1134225.1

5. 5,10-Methylenetetrahydrofolate:glycine hydroxymethyltransferase, EC 2.1.2.1
   5-10-Methylenetetrahydrofolate + H2O + Glycine <-> Tetrahydrofolate + L-Serine  (cytosol)
   Genes: MBF1133971.1

6. O-phospho-L-homoserine phosphate-lyase (adding water;L-threonine-forming), EC 4.2.3.1, 4.2.99.2
   O-Phospho-L-homoserine + H2O -> Phosphate + L-Threonine  (cytosol)
   Genes: MBF1134464.1

7. 3-Phospho-D-glycerate:NAD+ 2-oxidoreductase, EC 1.1.1.95
   NAD + 3-Phosphoglycerate <-> 3-Phosphonooxypyruvate + NADH + H+  (cytosol)
   Genes: MBF1134166.1 or MBF1134773.1 or MBF1133657.1 or MBF1134680.1

8. 3-Phosphoserine:2-oxoglutarate aminotransferase, EC 2.6.1.52
   phosphoserine + 2-Oxoglutarate <-> L-Glutamate + 3-Phosphonooxypyruvate  (cytosol)
   Genes: MBF1134560.1

9. choline dehydrogenase, EC 1.1.1.1
   Choline + NAD <-> Betaine aldehyde + NADH + H+  (cytosol)
   Genes: MBF1133711.1 or MBF1134768.1

10. O-phospho-L-serine phosphohydrolase, EC 3.1.3.3
   H2O + phosphoserine -> Phosphate + L-Serine  (cytosol)

11. Succinyl-CoA:glycine C-succinyl-transferase(decarboxylating), EC 2.3.1.37
   Glycine + H+ + Succinyl-CoA -> CoA + CO2 + 5-Aminolevulinate  (cytosol)